Gut microbiome atlas model msp_0107, a genome-scale metabolic model of Anaerostipes hadrus 1 (metagenomic species pangenome msp_0107): subsystems with one or two reactions
The model file names no subsystems; reactions are grouped by the subsystem or pathway that their identifiers have in BiGG, VMH, KEGG or MetaCyc, so a group may be only a fragment of its pathway.

- H2O + PPi => 2 Phosphate + 2 H+ in the cytosol. Pyrophosphate phosphohydrolase (EC 3.6.1.1), no gene assigned.
Subsystem: (aminomethyl)phosphonate degradation

- NAD + CoA + Pyruvate => NADH + CO2 + Acetyl-CoA in the cytosol. pyruvate:NAD+ 2-oxidoreductase (CoA-acetylating) (EC 1.2.4.1, 1.8.1.4, 2.3.1.12, 1.2.1.51), no gene assigned.
Subsystem: pyruvate fermentation to acetate and lactate I

- 2 O2- => O2 + H2O2 in the cytosol. Superoxide:superoxide oxidoreductase (EC 1.15.1.1), no gene assigned.
Subsystem: superoxide radicals degradation

- H2O + Glucose-1-phosphate => Phosphate + D-Glucose + H+ in the cytosol. D-Glucose-1-phosphate phosphohydrolase (EC 3.1.3.10), no gene assigned.
Subsystem: glucose and glucose-1-phosphate degradation

- L-Alanine <=> D-Alanine in the cytosol. L-Alanine racemase (EC 5.1.1.1), no gene assigned.
- ATP + 2 D-Alanine => ADP + Phosphate + H+ + Ala-Ala in the cytosol. D-AlanineD-Alanine ligase (ADP-forming) (EC 6.3.2.4), no gene assigned.
Subsystem: D-Alanine metabolism

- H2O + GTP => Formate + H+ + 7,8-Dihydroneopterin 3'-triphosphate in the cytosol. GTP 7,8-8,9-dihydrolase (EC 3.5.4.16), no gene assigned.
Subsystem: superpathway of chorismate metabolism

- MTTL + O-Acetyl-L-homoserine => Acetate + L-Methionine + H+ in the cytosol. O-Acetyl-L-homoserine acetate-lyase (adding methanethiol) (EC 2.5.1.49, 4.2.99.10), no gene assigned.
Subsystem: S-methyl-5-thio-alpha-D-ribose 1-phosphate degradation II

- S-Adenosyl-L-methionine + Catechol => S-Adenosyl-homocysteine + H+ + Guaiacol in the cytosol. S-Adenosyl-L-methionine:catechol O-methyltransferase (EC 2.1.1.6), no gene assigned.
Subsystem: guaiacol biosynthesis

- Phosphoenolpyruvate + Glycerone => Pyruvate + Glycerone-phosphate in the cytosol. Phosphoenolpyruvate:glycerone phosphotransferase (EC 2.7.1.121), no gene assigned.
Subsystem: glycerol degradation V

- CoA + 3-Oxohexanoyl-CoA => Acetyl-CoA + Butyryl-CoA in the cytosol. Acetyl-CoA:acetyl-CoA C-acetyltransferase (EC 2.3.1.9, 2.3.1.16), no gene assigned.
- NADPH + H+ + 3-Oxoacyl-CoA => NADP + (R)-3-Hydroxyacyl-CoA in the cytosol. (3R)-3-Hydroxyacyl-CoA:NADP+ oxidoreductase (EC 1.1.1.36), no gene assigned.
Subsystem: Fatty acid elongation

- D-Arabinose5-phosphate <=> D-Ribulose5-phosphate in the cytosol. D-Arabinose-5-phosphate ketol-isomerase (EC 5.3.1.13), no gene assigned.
Subsystem: superpathway of (Kdo)2-lipid A biosynthesis

- UDP-galactose + Undecaprenylphosphate <=> UMP + alpha-D-Galactosyl-diphosphoundecaprenol in the cytosol. UDP galactose:undecaprenyl-phosphate galactose phosphotransferase (EC 2.7.8.6), no gene assigned.
Subsystem: succinoglycan biosynthesis

- NADH + H+ + 5-Dehydrogluconate => NAD + GLCN in the cytosol. D-Gluconate:NAD+ 5-oxidoreductase (EC 1.1.1.69), no gene assigned.
- NADPH + H+ + 5-Dehydrogluconate => NADP + GLCN in the cytosol. D-Gluconate:NADP+ 5-oxidoreductase (EC 1.1.1.69), no gene assigned.
Subsystem: L-idonate degradation

- ATP + Sedoheptulose7-phosphate => ADP + Sedoheptulose 1,7-bisphosphate in the cytosol. ATP:Sedoheptulose 7-phosphate 1-phosphotransferase (EC 2.7.1.11), no gene assigned.
Subsystem: sedoheptulose bisphosphate bypass

- Pyruvate + L-Aspartate4-semialdehyde => 2 H2O + H+ + Dihydrodipicolinate in the cytosol. L-Aspartate-4-semialdehyde hydro-lyase (adding pyruvate and (EC 4.2.1.52), no gene assigned.
Subsystem: L-lysine biosynthesis I

- Succinyl-CoA + Itaconate <=> Succinate + Itaconyl-CoA in the cytosol. Succinyl-CoA:citramalate CoA-transferase (EC 2.8.3.7), no gene assigned.
Subsystem: C5-Branched dibasic acid metabolism

- CTP + H+ + 2-Trimethylaminoethylphosphonate <=> PPi + CMP-2-trimethylaminoethylphosphonate in the cytosol. CTP:choline-phosphate cytidylyltransferase (EC 2.7.7.15), no gene assigned.
- Acetyl-CoA + Demethylphosphinothricin <=> CoA + N-Adpt in the cytosol. acetyl-CoA:demethylphosphinothricin N-acetyltransferase (EC 2.3.1.-, 2.3.1.183), no gene assigned.
Subsystem: Phosphonate and phosphinate metabolism

- NADH + H+ + D-Lactaldehyde => NAD + (R)-1,2-Propanediol in the cytosol. (R)-Propane-1,2-diol:NAD+ oxidoreductase (EC 1.1.1.77), no gene assigned.
Subsystem: methylglyoxal degradation VI

- O-Acetyl-L-serine + Selenide <=> Acetate + H+ + Selenocysteine in the cytosol. O3-Acetyl-L-serine acetate-lyase (adding hydrogen sulfide) (EC 2.5.1.47), no gene assigned.
Subsystem: superpathway of seleno-compound metabolism

- H2O + NADP + 2,4-Diaminopentanoate <=> NADPH + NH3 + H+ + 2-Amino-4-oxopentanoate in the cytosol. D-threo-2,4-diaminopentanoate:NADP+ oxidoreductase(phosphorylating) (EC 1.2.1.12, 1.4.1.12), no gene assigned.
Subsystem: D-Arginine and D-ornithine metabolism

- S-Adenosyl-L-methionine + Zymosterol => S-Adenosyl-homocysteine + H+ + Fecosterol in the cytosol. S-Adenosyl-L-methionine:zymosterol C-methyltransferase (EC 2.1.1.41), no gene assigned.
- S-Adenosyl-L-methionine + Cycloartenol => S-Adenosyl-homocysteine + H+ + 24-Methylenecycloartanol in the cytosol. rxn07312 (EC 2.1.1.41), no gene assigned.
Subsystem: Steroid biosynthesis

- H2O + 3-Ketolactose => beta-D-Glucose + 3-Keto-beta-D-galactose in the cytosol. 3-Ketolactose galactohydrolase (EC 3.2.1.23), no gene assigned.
Subsystem: lactose degradation II

- H2O + Chloroacetic acid <=> H+ + Cl- + Glycolate in the cytosol. Chloroacetic acid halidohydrolase (EC 3.8.1.2, 3.8.1.3), no gene assigned.
Subsystem: Chlorocyclohexane and chlorobenzene degradation

- Acetate + Lactoyl-CoA <=> Acetyl-CoA + L-Lactate in the cytosol. rxn03798 (EC 2.8.3.1), no gene assigned.
- NH3 + PACT => 2 H2O + H+ + Benzyl cyanide in the cytosol. phenylacetonitrile aminohydrolase (EC 3.5.5.1), no gene assigned.
Subsystem: Styrene degradation

- NADPH + H+ + Acetoacetyl-CoA => NADP + 3-Hydroxybutanoyl-CoA in the cytosol. (S)-3-Hydroxybutanoyl-CoA:NADP+ oxidoreductase (EC 1.1.1.157), no gene assigned.
Subsystem: acetyl-CoA fermentation to butanoate II

- NADPH + FMN + H+ => NADP + FMNH2 in the cytosol. FMNH2:NADP+ oxidoreductase (EC 1.5.1.29), no gene assigned.
Subsystem: Butirosin and neomycin biosynthesis

- H2O + NAD + Perillaldehyde => NADH + 2 H+ + Perillic acid in the cytosol. Aldehyde:NAD+ oxidoreductase (EC 1.2.1.3), no gene assigned.
Subsystem: Limonene and pinene degradation

- ribose-5-phosphate + Aminofructose 6-phosphate => Sedoheptulose7-phosphate + Iminoerythrose 4-phosphate in the cytosol. sedoheptulose-7-phosphate:D-glyceraldehyde-3-phosphate (EC 2.2.1.1), no gene assigned.
Subsystem: Biosynthesis of ansamycins

- NADH + H+ + 1-Naphthaldehyde => NAD + 1-Naphthalenemethanol in the cytosol. alcohol:NAD+ oxidoreductase (EC 1.1.1.1), no gene assigned.
- NADH + H+ + 2-Naphthaldehyde => NAD + (2-Naphthyl)methanol in the cytosol. alcohol:NAD+ oxidoreductase (EC 1.1.1.1), no gene assigned.
Subsystem: Naphthalene degradation

- S-Adenosyl-homocysteine + H+ + Precorrin 2 => S-Adenosyl-L-methionine + Precorrin 1 in the cytosol. S-adenosyl-L-methionine:precorrin-1 C-methyltransferase (EC 2.1.1.107), no gene assigned.
- S-Adenosyl-homocysteine + H+ + Precorrin 1 => S-Adenosyl-L-methionine + UroporphyrinogenIII in the cytosol. S-adenosyl-L-methionine:uroporphyrinogen-III C-methyltransferase (EC 2.1.1.107), no gene assigned.
Subsystem: adenosylcobalamin biosynthesis II (aerobic)

- S-Adenosyl-L-methionine + Sarcosine => S-Adenosyl-homocysteine + H+ + Dimethylglycine in the cytosol. S-adenosyl-L-methionine:sarcosine N-methyltransferase (EC 2.1.1.156, 2.1.1.157), no gene assigned.
Subsystem: glycine betaine biosynthesis IV (from glycine)

- Oxalate + Formyl-CoA <=> Formate + Oxalyl-CoA in the cytosol. formyl-CoA:oxalate CoA-transferase (EC 2.8.3.16), no gene assigned.
Subsystem: oxalate degradation II

- ATP + CoA + H+ + Myristic acid => PPi + AMP + Myristoyl-CoA in the cytosol. fatty-acid--CoA ligase (tetradecanoate) (EC 6.2.1.3), no gene assigned.
Subsystem: long-chain fatty acid activation

- GDP-mannose + Dolichyl phosphate <=> GDP + Dolichyl phosphate D-mannose in the cytosol. GDPmannose:dolichyl-phosphate O-beta-D-mannosyltransferase (EC 2.4.1.83), no gene assigned.
Subsystem: N-Glycan biosynthesis

- S-Ribosylhomocysteine => Homocysteine + 4-5-dihydroxy-2-3-pentanedione in the cytosol. S-(5-deoxy-D-ribos-5-yl)-L-homocysteine homocysteine-lyase (EC 4.4.1.21), no gene assigned.
Subsystem: S-adenosyl-L-methionine cycle I

- H2O + GM2 => N-Acetyl-D-chondrosamine + GM3 in the cytosol. N-Acetyl-D-galactosaminyl-(N-acetylneuraminyl)-D-galactosyl-D- (EC 3.2.1.52), no gene assigned.
Subsystem: Glycosphingolipid biosynthesis - ganglio series

- H2O + Penam => H+ + Penicilloic acid in the cytosol. Penicillin hydrolase (EC 3.5.2.6), no gene assigned.
Subsystem: Penicillin and cephalosporin biosynthesis

- 2 ATP + NH3 + H2CO3 => 2 ADP + Phosphate + H+ + Carbamoylphosphate in the cytosol. rxn07456 (EC 6.3.5.5), no gene assigned.
Subsystem: UREA CYCLE

- H2O + Ala-Ala <=> 2 D-Alanine in the cytosol. D-Ala-D-Ala dipeptidase (EC 3.4.13.22, 3.4.17.14), no gene assigned.
Subsystem: vancomycin resistance I

- NADPH + H+ + 3-Oxostearoyl-CoA => NADP + 3-Hydroxystearoyl-CoA in the cytosol. rxn07573 (EC 1.1.1.-), no gene assigned.
Subsystem: Biosynthesis of unsaturated fatty acids

- 3-Hydroxy-3-(4-methylpent-3-en-1-yl)glutaryl-CoA <=> Acetate + 7-Methyl-3-oxo-6-octenoyl-CoA in the cytosol. 3-hydroxy-3-(4-methylpent-3-en-1-yl)glutaryl-CoA acetate-lyase (EC 4.1.99.-, 4.1.3.26), no gene assigned.
Subsystem: Geraniol degradation

- UDP-N-acetylglucosamine + Undecaprenylphosphate <=> UMP + Undecaprenyl diphospho N-acetyl-glucosamine in the cytosol. UDP-N-acetylglucosamine:undecaprenylphosphate N-acetylglucosamine -1-phosphate transferase (EC 2.7.8.33), no gene assigned.
Subsystem: enterobacterial common antigen biosynthesis

- NADH + H+ + (2E)-Hexadecenoyl-[acp] => NAD + Palmitoyl-ACP in the cytosol. enoyl-[acyl-carrier-protein] reductase (NADH) (n-C16:0) (EC 1.3.1.9), no gene assigned.
Subsystem: superpathway of fatty acid biosynthesis II (plant)

- NADPH + H+ + 2-Aceto-2-hydroxybutanoate => NADP + 2,3-Dihydroxy-3-methylvalerate in the cytosol. ketol-acid reductoisomerase (2-Acetolactate) (EC 1.1.1.86), no gene assigned.
Subsystem: superpathway of branched chain amino acid biosynthesis

- Acetyl-CoA + Spermidine => CoA + H+ + N1-Acetylspermidine in the cytosol. Spermidine acetyltransferase (EC 2.3.1.57), no gene assigned.
Subsystem: spermine and spermidine degradation I

- Glycerol-3-phosphate + strcoa => CoA + 1-octadecanoyl-sn-glycerol 3-phosphate in the cytosol. stearoyl-glycerol-3-phosphate O-acyltransferase (EC 2.3.1.15), no gene assigned.
Subsystem: superpathway of phospholipid biosynthesis I (bacteria)

- ATP + fructoselysine => ADP + Fructoselysine 6-phosphate in the cytosol. rxn11510 (EC 2.7.1.-), no gene assigned.
Subsystem: fructoselysine and psicoselysine degradation

- H2O + Luteolin 7-O-[beta-D-glucuronosyl-(1->2)-beta-D-glucuronide]-4'-O-beta-D- glucuronide => Glucuronate + Luteolin 7-O-beta-D-diglucuronide in the cytosol. beta-D-glucuronoside glucuronosohydrolase (EC 3.2.1.31), no gene assigned.
Subsystem: Flavone and flavonol biosynthesis

- GSH + Aldophosphamide <=> H2O + 4-Glutathionyl cyclophosphamide in the cytosol. aldophosphamide:glutathione R-transferase (EC 2.5.1.18), no gene assigned.
Subsystem: Drug metabolism - cytochrome P450

- GSH + R-CN <=> H+ + HCN + R-S-Glutathione in the cytosol. Glutathione S-transferase (EC 2.5.1.18), no gene assigned.
Subsystem: Fluorobenzoate degradation

- H2O + O2 + S-Sulfanylglutathione => GSH + Sulfite in the cytosol. S-sulfanylglutathione:oxygen oxidoreductase (EC 1.13.11.18), no gene assigned.
Subsystem: sulfide oxidation III (persulfide dioxygenase)

- NADP + L-Sorbosonate <=> NADPH + H+ + 2,5-diketo-D-gluconate in the cytosol. 2-dehydro-L-idonate:NADP+ 5-oxidoreductase (EC 1.1.1.274), no gene assigned.
Subsystem: ketogluconate metabolism

- ADP [cytosol] + Phosphate [cytosol] + 4 H+ [extracellularC] => H2O [cytosol] + ATP [cytosol] + 3 H+ [cytosol]. ATP synthase (four protons for one ATP) (periplasm) (EC 3.6.3.14, 7.1.2.2), no gene assigned.
Subsystem: ATP biosynthesis

- ADP + Phosphate + Isovaleryl-CoA => ATP + CoA + Isovaleric acid in the cytosol. 4-Methyl-2-oxopentanoate:NAD+ oxidoreductase (EC 1.2.1.25), no gene assigned.
Subsystem: L-leucine degradation I